One subsystem of Aliivibrio_sp_A37_bc81_testmultiplegenomes (TheMEMOLab/SalmonMicrobialGenomeAtlas_SMGA), a genome-scale metabolic model of an organism or community that the file does not name: 3 reactions and 3 genes.

1. D-Fructose 1-Phosphate D-Glyceraldehyde-3-Phosphate-Lyase, EC 4.1.2.13
   D-Fructose 1-phosphate <=> Dihydroxyacetone phosphate + D-Glyceraldehyde  (cytosol)
   Genes: Aliivibrio_sp._A37_bc81__testmultiplegenomes.RAST.CDS.2497

2. Phosphomannomutase, EC 5.4.2.8
   D-Mannose 1-phosphate <=> D-Mannose 6-phosphate  (cytosol)
   Genes: Aliivibrio_sp._A37_bc81__testmultiplegenomes.RAST.CDS.462

3. Mannose-6-Phosphate Isomerase, EC 5.3.1.8
   D-Mannose 6-phosphate <=> D-Fructose 6-phosphate  (cytosol)
   Genes: Aliivibrio_sp._A37_bc81__testmultiplegenomes.RAST.CDS.3280

Subsystem: Fructose and mannose metabolism